One subsystem of 574093.3 (emmamglass/PATHGENN), a genome-scale metabolic model of Streptococcus pneumoniae AP200: 3 reactions and 5 genes.
The model file names no subsystems; reactions are grouped by the subsystem or pathway that their identifiers have in BiGG, VMH, KEGG or MetaCyc, so a group may be only a fragment of its pathway.
Gene identifiers with a prefix, such as pnp:IJ22_29990, appear to be sequence matches in KEGG and can belong to other species.

1. 2'-N-acetylparomamine acetylhydrolase, EC 3.5.1.-, 3.5.1.112
   2'-N-Acetylparomamine + H2O <-> Paromamine + Acetate  (cytosol)
   Genes: ag:BAE07068

2. FMN reductase, EC 1.5.1.-, 1.5.1.29, 1.5.1.38
   NADPH + FMN + H+ <-> FMNH2 + NADP  (cytosol)
   Genes: pnp:IJ22_29990

3. FMNH2:NAD+ oxidoreductase, EC 1.5.1.-, 1.5.1.29, 1.5.1.39
   NAD + FMNH2 <-> NADH + FMN + H+  (cytosol)
   Genes: lpw:LpgJCM5343_16810 or lga:LGAS_1750 or lpw:LpgJCM5343_16820

Subsystem: Butirosin and neomycin biosynthesis